Beta oxidation of unsaturated fatty acids (n-7) (peroxisomal) in Homo sapiens
Subsystem of blankName (saracardoso/Metabolic_Models), a genome-scale metabolic model of Homo sapiens. It holds 8 reactions and 9 genes.

1. MAR03356, EC 1.3.3.6
   (13Z)-eicosenoyl-CoA + O2 => H2O2 + trans,cis-2,13-eicosadienoyl-CoA  (peroxisome)
   Genes: ACOX3 or ACOX1

2. MAR03357, EC 4.2.1.17
   H2O + trans,cis-2,13-eicosadienoyl-CoA => 3(S)-hydroxy-13-cis-eicosenoyl-CoA  (peroxisome)
   Genes: HADHA and EHHADH and ECI1 and ECI2

3. MAR03358, EC 1.1.1.35, 1.1.1.211
   3(S)-hydroxy-13-cis-eicosenoyl-CoA + NAD+ => 3-oxo-13-cis-eicosenoyl-CoA + H+ + NADH  (peroxisome)
   Genes: ACAA1 and EHHADH and HSD17B4

4. MAR03359, EC 2.3.1.16
   3-oxo-13-cis-eicosenoyl-CoA + CoA => acetyl-CoA + cis-vaccenoyl-CoA  (peroxisome)
   Genes: ACAA1 and MYO5B

5. MAR03360, EC 1.3.3.6
   cis-vaccenoyl-CoA + O2 => H2O2 + trans,cis-octadeca-2,11-dienoyl-CoA  (peroxisome)
   Genes: ACOX3 or ACOX1

6. MAR03361, EC 4.2.1.17
   H2O + trans,cis-octadeca-2,11-dienoyl-CoA => (S)-3-hydroxy-11-cis-octadecenoyl-CoA  (peroxisome)
   Genes: HADHA and EHHADH and ECI1 and ECI2

7. MAR03362, EC 1.1.1.35, 1.1.1.211
   (S)-3-hydroxy-11-cis-octadecenoyl-CoA + NAD+ => 3-oxo-11-cis-octadecenoyl-CoA + H+ + NADH  (peroxisome)
   Genes: ACAA1 and EHHADH and HSD17B4

8. MAR03363, EC 2.3.1.16
   3-oxo-11-cis-octadecenoyl-CoA + CoA => acetyl-CoA + palmitoleoyl-CoA  (peroxisome)
   Genes: ACAA1 and MYO5B